# Citrate cycle (TCA cycle) - Acidovorax sp. FHTAMBA
KEGG pathway acix00020
Organism: Acidovorax sp. FHTAMBA (Prokaryotes > Bacteria > Betaproteobacteria > Acidovorax)
Genes are placed on KEGG's reference pathway by orthology. The organism may not use every step.
Only part of this genome's gene assignments is listed here.
Class: Metabolism > Carbohydrate metabolism

[Citrate cycle, first carbon oxidation, oxaloacetate => 2-oxoglutarate (module M00010, complete in this genome)]
1) Oxaloacetate + Acetyl-CoA <=> Citrate. Citrate + CoA <=> Acetyl-CoA + H2O + Oxaloacetate (R00351, EC 2.3.3.5). Catalysed by 2-methylcitrate synthase: prpC (AAFF19_08990).
2) Citrate <=> Isocitrate. Citrate <=> cis-Aconitate + H2O (R01325, EC 4.2.1.3). Catalysed by aconitate hydratase 2 / 2-methylisocitrate dehydratase: acnB (AAFF19_16375). Then: Isocitrate <=> cis-Aconitate + H2O (R01900, EC 4.2.1.3). Catalysed by aconitate hydratase 2 / 2-methylisocitrate dehydratase: acnB. Alternatively: Citrate <=> Isocitrate (R01324, EC 4.2.1.3). Catalysed by aconitate hydratase 2 / 2-methylisocitrate dehydratase: acnB.
3) Isocitrate => 2-Oxoglutarate. Reaction R01899 then R00268 or R00267 or R00709.

[Citrate cycle (TCA cycle, Krebs cycle) (module M00009, partly present)]
1) Acetyl-CoA + Oxaloacetate <=> Citrate. Reaction R00351 (prpC), as in step 1 of module M00010.
2) Citrate <=> Isocitrate. Reaction R01325 (acnB), as in step 2 of module M00010. Then: Reaction R01900 (acnB), as in step 2 of module M00010. Alternatively: Reaction R01324 (acnB), as in step 2 of module M00010.
3) Isocitrate => 2-Oxoglutarate. Reaction R01899 then R00268 or R00267 or R00709.
4) 2-Oxoglutarate + Enzyme N6-(lipoyl)lysine => [Dihydrolipoyllysine-residue succinyltransferase] S-succinyldihydrolipoyllysine. Reaction R00621 then R03316 or R01700.
5) [Dihydrolipoyllysine-residue succinyltransferase] S-succinyldihydrolipoyllysine <=> Succinyl-CoA + Enzyme N6-(dihydrolipoyl)lysine. Succinyl-CoA + Enzyme N6-(dihydrolipoyl)lysine <=> CoA + [Dihydrolipoyllysine-residue succinyltransferase] S-succinyldihydrolipoyllysine (R02570, EC 2.3.1.61). Catalysed by 2-oxoglutarate dehydrogenase E2 component (dihydrolipoamide succinyltransferase): odhB (AAFF19_12730).
6) Enzyme N6-(dihydrolipoyl)lysine <=> Enzyme N6-(lipoyl)lysine. Enzyme N6-(dihydrolipoyl)lysine + NAD+ <=> Enzyme N6-(lipoyl)lysine + NADH + H+ (R07618, EC 1.8.1.4). Catalysed by dihydrolipoyl dehydrogenase: lpdA (AAFF19_12735), lpdA (AAFF19_13750).
7) Succinyl-CoA <=> Succinate. ATP + Succinate + CoA <=> ADP + Orthophosphate + Succinyl-CoA (R00405, EC 6.2.1.5). Catalysed by succinyl-CoA synthetase alpha subunit: sucD (AAFF19_00500); succinyl-CoA synthetase beta subunit: sucC (AAFF19_00505).
8) Succinate <=> Fumarate. Reaction R02164.
9) Fumarate <=> (S)-Malate. (S)-Malate <=> Fumarate + H2O (R01082, EC 4.2.1.2). Catalysed by fumarate hydratase, class II: fumC (AAFF19_09970).
10) (S)-Malate => Oxaloacetate. Reaction R00342 or R00361.

[Further reactions]
Pyruvate + Thiamin diphosphate => 2-(alpha-Hydroxyethyl)thiamine diphosphate. Pyruvate + Thiamin diphosphate <=> 2-(alpha-Hydroxyethyl)thiamine diphosphate + CO2 (R00014, EC 1.2.4.1). Catalysed by pyruvate dehydrogenase E1 component: aceE (AAFF19_13760).
2-(alpha-Hydroxyethyl)thiamine diphosphate + Enzyme N6-(lipoyl)lysine <=> [Dihydrolipoyllysine-residue acetyltransferase] S-acetyldihydrolipoyllysine + Thiamin diphosphate (R03270, EC 1.2.4.1). Catalysed by pyruvate dehydrogenase E1 component: aceE.

[Modules complete in this genome]
Citrate cycle, first carbon oxidation, oxaloacetate => 2-oxoglutarate (M00010)
